Reactions with no subsystem in an organism or community that the file does not name (part 1 of 3)
Subsystem of output-model-fixes (NIB-SI/skm-pss-adapters), a genome-scale metabolic model of an organism or community that the file does not name. It holds 472 reactions.

1. rx00669
   VPg + LHB1B1[AT2G34430] => LHB1B1|VPg  (cytoplasm)
   Note: To gain insights about the interaction between potyviral NIa and the host cell during infection, we constructed Tobacco etch virus (TEV, genus Potyvirus) infectious clones in which the VPg or the NIaPro domains of NIa were tagged with the affinity polypeptide Twin-Strep-tag and identified the host proteins targeted by the viral proteins by affinity purification followed by mass spectrometry analysis (AP-MS).; fix-form:complex-substrate-active

2. rx00666
   VPg + PSB33[AT1G71500] => PSB33|VPg  (cytoplasm)
   Note: To gain insights about the interaction between potyviral NIa and the host cell during infection, we constructed Tobacco etch virus (TEV, genus Potyvirus) infectious clones in which the VPg or the NIaPro domains of NIa were tagged with the affinity polypeptide Twin-Strep-tag and identified the host proteins targeted by the viral proteins by affinity purification followed by mass spectrometry analysis (AP-MS).; fix-form:complex-substrate-active

3. rx00568
   OSCA1[AT4G04340] (s_OSCA1_cyt_p) => OSCA1[AT4G04340] (s_OSCA1_cyt_pa)  (cytoplasm)
   Evidence: PMID 35513718
   Note: REDUCED HYPEROSMOLALITY-INDUCED [Ca2+]cyt INCREASE 1 (OSCA1), a potential osmosensor is involved in hyperosmotic stress-induced [Ca2+]cyt increases

4. rx00569
   AREB/ABF[AT1G45249,AT1G49720,AT3G19290,AT4G34000] (s_AREBABF_cyt_p) => AREB/ABF[AT1G45249,AT1G49720,AT3G19290,AT4G34000] (s_AREBABF_cyt_pa)  (cytoplasm)
   Evidence: PMID 19126699, 32012796
   Note: Under osmotic stress conditions such as drought and high salinity, the plant hormone abscisic acid (ABA) plays important roles in stress-responsive gene expression mainly through three bZIP transcription factors, AREB1/ABF2, AREB2/ABF4 and ABF3, which are activated by SNF1-related kinase 2s (SnRK2s) such as SRK2D/SnRK2.2, SRK2E/SnRK2.6 and SRK2I/SnRK2.3 (SRK2D/E/I).Here, we report that ABF1 is a functional homolog of AREB1, AREB2, and ABF3 in ABA-dependent gene expression from a comparative analysis between the areb1 areb2 abf3 abf1 and areb1 areb2 abf3 mutants. Therefore, in the presence of A

5. rx00570
   ARR-A[AT1G10470,AT1G19050,AT1G59940,AT1G74890,AT2G40670,AT2G41310,AT3G48100,AT3G56380,AT3G57040,AT5G62920] (s_ARRA_nuc_p) => ARR-A[AT1G10470,AT1G19050,AT1G59940,AT1G74890,AT2G40670,AT2G41310,AT3G48100,AT3G56380,AT3G57040,AT5G62920] (s_ARRA_nuc_pa)  (nucleus)
   Evidence: PMID 29753021
   Note: SnRK2-mediated phosphorylation of the Type- A ARABIDOPSIS RESPONSE REGULATOR 5 (ARR5), a negative regulator of cytokinin signalling, promotes its protein stability, thereby downregulating cytokinin responses during drought stress

6. rx00218
   HC-Pro + EDF2[AT1G68840] => EDF2|HC-Pro  (cytoplasm)
   Note: fix-form:complex-substrate-active

7. rx00219
   CML[AT1G66410,AT3G01830,AT4G20780,SOTUB02G034770.1.1] + HC-Pro => CML|HC-Pro  (cytoplasm)
   Note: fix-form:complex-substrate-active

8. rx00532
   CA => CA-CoA  (peroxisome)
   Note: Our results indicate that CA is [...] activated by BZO1 to produce cinnamoyl-CoA for β-oxidation.

9. rx00530
   CA-CoA => 3H3PP-CoA  (peroxisome)
   Note: we propose that AIM1 (AT4G29010) provides essential cinnamoyl-CoA hydratase activity for the β-oxidation pathway of BA synthesis

10. rx00534
   3H3PP-CoA => 3O3PP-CoA  (peroxisome)

11. rx00087
   EDS1[AT3G48090] + PAD4[AT3G52430] => EDS1|PAD4  (nucleus)

12. rx00054
   EDS1|PAD4 + SAGs[AT5G14930,AT5G45890] => EDS1|PAD4|SAG  (nucleus)
   Note: fix-form:complex-substrate-active

13. rx00088
   EDS1|PAD4 => EDS1|PAD4  (nucleus)

14. rx00089
   EDS1|PAD4 => EDS1|PAD4  (nucleus)

15. rx00664
   VPg + SERPIN1[AT1G47710] => SERPIN1|VPg  (cytoplasm)
   Note: To gain insights about the interaction between potyviral NIa and the host cell during infection, we constructed Tobacco etch virus (TEV, genus Potyvirus) infectious clones in which the VPg or the NIaPro domains of NIa were tagged with the affinity polypeptide Twin-Strep-tag and identified the host proteins targeted by the viral proteins by affinity purification followed by mass spectrometry analysis (AP-MS).; fix-form:complex-substrate-active

16. rx00665
   VPg + clpP1[ATCG00670] => CLPP1|VPg  (cytoplasm)
   Note: To gain insights about the interaction between potyviral NIa and the host cell during infection, we constructed Tobacco etch virus (TEV, genus Potyvirus) infectious clones in which the VPg or the NIaPro domains of NIa were tagged with the affinity polypeptide Twin-Strep-tag and identified the host proteins targeted by the viral proteins by affinity purification followed by mass spectrometry analysis (AP-MS).; fix-form:complex-substrate-active

17. rx00668
   VPg + FQR1[AT5G54500] => FQR1|VPg  (cytoplasm)
   Note: To gain insights about the interaction between potyviral NIa and the host cell during infection, we constructed Tobacco etch virus (TEV, genus Potyvirus) infectious clones in which the VPg or the NIaPro domains of NIa were tagged with the affinity polypeptide Twin-Strep-tag and identified the host proteins targeted by the viral proteins by affinity purification followed by mass spectrometry analysis (AP-MS).; fix-form:complex-substrate-active

18. rx00663
   VPg + PR-3 like[AT2G43590] => PR-3|VPg  (cytoplasm)
   Note: To gain insights about the interaction between potyviral NIa and the host cell during infection, we constructed Tobacco etch virus (TEV, genus Potyvirus) infectious clones in which the VPg or the NIaPro domains of NIa were tagged with the affinity polypeptide Twin-Strep-tag and identified the host proteins targeted by the viral proteins by affinity purification followed by mass spectrometry analysis (AP-MS).; fix-form:complex-substrate-active

19. rx00220
   HC-Pro + TDX[AT3G17880] => HC-Pro|TDX  (cytoplasm)
   Note: fix-form:complex-substrate-active

20. rx00221
   P3 + RBC[AT1G67090,AT5G38430,ATCG00490] => P3|RBC  (cytoplasm)
   Note: fix-form:complex-substrate-active

21. rx00226
   VPg + OBE1[AT3G07780] => OBE1|VPg  (cytoplasm)
   Note: fix-form:complex-substrate-active

22. rx00227
   VPg + RH8[AT4G00660] => RH8|VPg  (cytoplasm)
   Note: fix-form:complex-substrate-active

23. rx00671
   VPg + RPS12C[AT2G32060] => RPS12C|VPg  (cytoplasm)
   Note: To gain insights about the interaction between potyviral NIa and the host cell during infection, we constructed Tobacco etch virus (TEV, genus Potyvirus) infectious clones in which the VPg or the NIaPro domains of NIa were tagged with the affinity polypeptide Twin-Strep-tag and identified the host proteins targeted by the viral proteins by affinity purification followed by mass spectrometry analysis (AP-MS).; fix-form:complex-substrate-active

24. rx00672
   VPg + MTI20.11[AT5G57860] => MTI20.11|VPg  (cytoplasm)
   Note: To gain insights about the interaction between potyviral NIa and the host cell during infection, we constructed Tobacco etch virus (TEV, genus Potyvirus) infectious clones in which the VPg or the NIaPro domains of NIa were tagged with the affinity polypeptide Twin-Strep-tag and identified the host proteins targeted by the viral proteins by affinity purification followed by mass spectrometry analysis (AP-MS).; fix-form:complex-substrate-active

25. rx00197
   SAMS[AT1G02500,AT2G36880,AT3G17390,AT4G01850] (s_SAMS_er_pa) => SAMS[AT1G02500,AT2G36880,AT3G17390,AT4G01850] (s_SAMS_er_p)  (endoplasmic reticulum)
   Note: Collectively, our results suggest that, during potyvirus infection, HCPro acts together with other viral proteins to inhibit SAM synthesis, one of the most critical steps in the methionine cycle. [...] In potyvirus-infected cells, HCPro acts together with other viral proteins to locally inhibit SAMS and SAHH.

26. rx00198
   SAHH[AT3G23810] (s_SAHH_er_pa) => SAHH[AT3G23810] (s_SAHH_er_p)  (endoplasmic reticulum)
   Note: Collectively, our results suggest that, during potyvirus infection, HCPro acts together with other viral proteins to inhibit SAM synthesis, one of the most critical steps in the methionine cycle. [...] In potyvirus-infected cells, HCPro acts together with other viral proteins to locally inhibit SAMS and SAHH.

27. rx00053
   HSP90[AT2G04030,AT3G07770,AT4G24190,AT5G52640,AT5G56000,AT5G56010,AT5G56030] + RAR1[AT5G51700] + SGT1[AT4G11260,AT4G23570] => HSP90|RAR1|SGT1  (cytoplasm)
   Note: fix-form:complex-substrate-active

28. rx00673
   VPg + PR5[AT1G75040] => PR5|VPg  (cytoplasm)
   Note: To gain insights about the interaction between potyviral NIa and the host cell during infection, we constructed Tobacco etch virus (TEV, genus Potyvirus) infectious clones in which the VPg or the NIaPro domains of NIa were tagged with the affinity polypeptide Twin-Strep-tag and identified the host proteins targeted by the viral proteins by affinity purification followed by mass spectrometry analysis (AP-MS).; fix-form:complex-substrate-activefix-form:complex-substrate-active

29. rx00199
   HC-Pro + AGO1[AT1G48410] => AGO1,5,7,10|HC-Pro  (cytoplasm)
   Evidence: PMID 33031436
   Note: [...] we demonstrated that HCPro and AGO1 [...] interact with each other [...] in planta. These results [...] suggest the possibility that HCPro acts as an RNA silencing suppressor.; fix-form:complex-substrate-active

30. rx00200
   CI + AGO1[AT1G48410] => AGO1,5,7,10|CI  (cytoplasm)
   Note: fix-form:complex-substrate-active

31. rx00201
   CPIP[AT1G10350,AT3G08910] + CP => CP|CPIP  (cytoplasm)
   Note: fix-form:complex-substrate-active

32. rx00546
   ATG13A[AT3G49590] (s_ATG13A_cyt_pa) => ATG13A[AT3G49590] (s_ATG13A_cyt_p)  (cytoplasm)
   Evidence: PMID 26801615, 29986898
   Note: We demonstrated that ATG13 was directly phosphorylated by mTOR [...] Based on these results, we conclude that phosphorylation of ATG13 on Ser-224 and Ser-258 inhibits autophagy initiation

33. rx00204
   HC-Pro + DXPS2[AT4G15560] => DXPS2|HC-Pro  (cytoplasm)
   Note: fix-form:complex-substrate-active

34. rx00205
   HC-Pro + ATPB[ATCG00480] => ATPB|HC-Pro  (cytoplasm)
   Note: fix-form:complex-substrate-active

35. rx00055
   RIN4[AT3G25070] + NDR1[AT3G20600] => NDR1|RIN4  (cytoplasm)

36. rx00207
   HC-Pro + MIND1[AT5G24020] => HC-Pro|MIND1  (cytoplasm)
   Note: We demonstrated that HC-Pro reduces the ATPase activity of NtMinD and enlarged chloroplasts are observed in HC-Pro transgenic tobacco.; fix-form:complex-substrate-active

37. rx00211
   HC-Pro + PAA2[AT2G05840] => HC-Pro|PAA2  (cytoplasm)
   Note: fix-form:complex-substrate-active

38. rx00212
   HC-Pro + PBB2[AT5G40580] => HC-Pro|PBB2  (cytoplasm)
   Note: fix-form:complex-substrate-active

39. rx00903
   D14[AT3G03990] (s_D14_cyt_p) => D14[AT3G03990] (s_D14_cyt_pa)  (cytoplasm)
   Note: These results demonstrate that MeCLA, but not CL or CLA, can directly interact with AtD14 protein and induce the conformational change of the protein structure to transmit a signal as does GR24.

40. rx00319
   D14[AT3G03990] + MAX2[AT2G42620] => D14|MAX2|SCF  (cytoplasm)

41. rx00057
   Rx + RANGAP[AT3G63130] => RANGAP|Rx  (cytoplasm)

42. rx00059
   GPAphid2 + RANGAP[AT3G63130] => GPAphid2|RANGAP  (cytoplasm)

43. rx00213
   HC-Pro + PBE1[AT1G13060] => HC-Pro|PBE1  (cytoplasm)
   Note: fix-form:complex-substrate-active

44. rx00229
   OBE1[AT3G07780] + WRKY17[AT2G24570] => OBE1|WRKY17  (cytoplasm)

45. rx00230
   WRKY11[AT4G31550] + OBE1[AT3G07780] => OBE1|WRKY11  (cytoplasm)

46. rx00231
   CO[AT5G15840,SOTUB02G033400.1.1] + OBE1[AT3G07780] => CO|OBE1  (cytoplasm)

47. rx00667
   VPg + GAPC2[AT1G13440] => GAPC2|VPg  (cytoplasm)
   Note: To gain insights about the interaction between potyviral NIa and the host cell during infection, we constructed Tobacco etch virus (TEV, genus Potyvirus) infectious clones in which the VPg or the NIaPro domains of NIa were tagged with the affinity polypeptide Twin-Strep-tag and identified the host proteins targeted by the viral proteins by affinity purification followed by mass spectrometry analysis (AP-MS).; fix-form:complex-substrate-active

48. rx00674
   VPg + AT3G17020[AT3G17020] => AT3G17020|VPg  (cytoplasm)
   Note: To gain insights about the interaction between potyviral NIa and the host cell during infection, we constructed Tobacco etch virus (TEV, genus Potyvirus) infectious clones in which the VPg or the NIaPro domains of NIa were tagged with the affinity polypeptide Twin-Strep-tag and identified the host proteins targeted by the viral proteins by affinity purification followed by mass spectrometry analysis (AP-MS).; fix-form:complex-substrate-active

49. rx00580
   HEN1[AT4G20910] (s_HEN1_cyt_pa) => HEN1[AT4G20910] (s_HEN1_cyt_p)  (cytoplasm)
   Note: Here, we demonstrated that recombinant Zucchini yellow mosaic virus (ZYMV) HC-Pro inhibited the methyltransferase activity of HEN1 in vitro

50. rx00214
   CI + PSAK[AT1G30380] => CI|PSAK  (cytoplasm)
   Note: fix-form:complex-substrate-active

51. rx00289
   SLR1[LOC_OS06G03710] + GA|GID1 => GA|GID1|SLR1  (cytoplasm)

52. rx00156
   SCL14[AT1G07530] + TGA2,5,6[AT3G12250,AT5G06950,AT5G06960] => SCL14|TGA2,5,6  (nucleus)

53. rx00159
   DELLA[AT1G14920,AT1G66350,AT2G01570,AT3G03450,AT5G17490] + JAZ[AT1G17380,AT1G19180,AT1G30135,AT1G48500,AT1G70700,AT1G72450,AT1G74950,AT2G34600,AT3G17860,AT3G43440,AT5G13220,AT5G20900] => DELLA|JAZ  (nucleus)
   Note: fix-form:complex-substrate-active

54. rx00162
   DELLA[AT1G14920,AT1G66350,AT2G01570,AT3G03450,AT5G17490] + MYC2[AT1G32640] => DELLA|MYC  (nucleus)
   Note: fix-form:complex-substrate-active

55. rx00312
   ACX[AT1G06290,AT2G35690,AT4G16760,AT5G65110,SOTUB10G008540.1.1] (s_ACX_per_p) => ACX[AT1G06290,AT2G35690,AT4G16760,AT5G65110,SOTUB10G008540.1.1] (s_ACX_per_pa)  (peroxisome)

56. rx00670
   VPg + TIP1-2[AT3G26520] => TIP1-2|VPg  (cytoplasm)
   Note: To gain insights about the interaction between potyviral NIa and the host cell during infection, we constructed Tobacco etch virus (TEV, genus Potyvirus) infectious clones in which the VPg or the NIaPro domains of NIa were tagged with the affinity polypeptide Twin-Strep-tag and identified the host proteins targeted by the viral proteins by affinity purification followed by mass spectrometry analysis (AP-MS).; fix-form:complex-substrate-active

57. rx00020
   Thr => Ile  (cytoplasm)

58. rx00041
   Ile + JA => JA-Ile  (cytoplasm)

59. rx00042
   JA-Ile => 12-OH-JA-Ile  (cytoplasm)

60. rx00757
   12-OH-JA-Ile => 12-OH-JA  (cytoplasm)
   Note: IAR3 can also generate TA [tuberonic acid] by cleaving 12OH-JA-Ile

61. rx00033
   OPDA => OPC8  (peroxisome)

62. rx00034
   OPC8 => OPC8-CoA  (peroxisome)

63. rx00035
   OPC8-CoA => OPC6-CoA  (peroxisome)

64. rx00036
   OPC6-CoA => OPC4-CoA  (peroxisome)

65. rx00037
   OPC4-CoA => JA-CoA  (peroxisome)

66. rx00038
   JA-CoA => JA  (peroxisome)

67. rx00107
   potyvirus + TNL => R-gene|potyvirus  (cytoplasm)

68. rx00110
   CUL[AT1G02980,AT1G43140,AT4G02570] + RBX[AT3G42830,AT5G20570] + ASK[AT1G06390,AT1G75950,AT5G42190] =>  (cytoplasm)

69. rx00620
   VPg + OBE2[AT5G48160] => OBE2|VPg  (cytoplasm)
   Note: The results (Table 1) showed that VPg proteins of PSbMV, LMV, and TuMV, but not TEV, interacted with products of At5g48160 and At3g07780 (named PVIP1 and PVIP2) and of PVIPp and PVIPnb.; fix-form:complex-substrate-active

70. rx00069
   Chor => IsoChor  (chloroplast)

71. rx00073
   Chor => Prep  (chloroplast)

72. rx00077
   CA => BA  (chloroplast)

73. rx00078
   BA => SA  (chloroplast)

74. rx00547
   ATG1A[AT3G61960] (s_ATG1A_cyt_pa) => ATG1A[AT3G61960] (s_ATG1A_cyt_p)  (cytoplasm)
   Evidence: PMID 21258367, 29986898
   Note: mTORC1 inhibits Ulk1 activation by phosphorylating Ulk1 Ser 757

75. rx00132
   O2 => ROS  (extracellular)

76. rx00134
   e- => ROS  (chloroplast)

77. rx00014
   ROS + ALA => MDA  (chloroplast)
   Note: (E)nzymatic oxidation of ALA leads to JA synthesis, whereas its nonenzymatic oxidation by ROS generates MDA. [...] The oxidation of TFAs by ROS leads to the generation of many lipid oxidation products including MDA

78. rx00264
   Geranylgeranyl-PP => ent-Copalyl-PP  (cytoplasm)

79. rx00265
   ent-Copalyl-PP => ent-Kaurene  (cytoplasm)

80. rx00266
   ent-Kaurene => ent-Kaurenoic acid  (cytoplasm)

81. rx00267
   ent-Kaurenoic acid => GA12  (cytoplasm)

82. rx00268
   GA12 => GA9  (cytoplasm)

83. rx00270
   GA9 => GA  (cytoplasm)

84. rx00273
   GA => GA8  (cytoplasm)

85. rx00274
   GA => GA34  (cytoplasm)

86. rx00301
   GA => GA-methylester  (cytoplasm)

87. rx00269
   GA12 => GA20  (cytoplasm)

88. rx00271
   GA20 => GA  (cytoplasm)

89. rx00321
   HMBDP => DMAPP  (cytoplasm)

90. rx00323
   tRNA-adenine + DMAPP => prenyl-tRNA  (cytoplasm)

91. rx00328
   prenyl-tRNA => cis-prenyl-tRNA  (cytoplasm)

92. rx00329
   cis-prenyl-tRNA => cZ-ribotide  (cytoplasm)

93. rx00652
   cZ-ribotide => cZ-riboside  (cytoplasm)
   Note: In the two-step pathway, cytokinin ribotides are successively converted to the their ribosides and free bases, by as yet unidentified enzymes.

94. rx00333
   cZ-riboside => cZ-ribotide  (cytoplasm)
   Note: ADK is in fact phosphorylating CK ribosides. [...] All of the CK ribosides analyzed (iPR, ZR, cZR, and dihydrozeatin riboside [DZR]) showed significant accumulation in both sADK and amiADK plants.

95. rx00331
   cZ-ribotide => cZ  (cytoplasm)

96. rx00336
   cZ + UDP-Glc => cZ-glucosides  (cytoplasm)
   Note: UGT76C1 and UGT76C2 recognized all cytokinins and glucosylated the hormones at the N7 and N9 positions. UGT85A1, UGT73C5, and UGT73C1 recognized trans-zeatin and dihydrozeatin, which have an available hydroxyl group for glucosylation and formed the O-glucosides.

97. rx00646
   cZ => cZ-riboside  (cytoplasm)
   Note: In the two-step pathway, cytokinin ribotides are successively converted to the their ribosides and free bases, by as yet unidentified enzymes.

98. rx00332
   cZ-riboside => cZ  (cytoplasm)

99. rx00334
   cZ => Ade  (cytoplasm)
   Note: Cytokinin oxidases/dehydrogenases (CKX) catalyze the irreversible degradation of the cytokinins isopentenyladenine, zeatin, and their ribosides in a single enzymatic step by oxidative side chain cleavage.

100. rx00642
   cZ => cZ-ribotide  (cytoplasm)
   Evidence: PMID 23658065
   Note: In this study, we provide multiple lines of evidence to verify that the APRT (Adenine phosphoribosyltransferase) family proteins, particularly APT1, catalyze the conversion from CK bases to nucleotides, which functions in the opposite way to LONELY GUY (LOG) enzymes.

101. rx00322
   DMAPP => iP-ribotide  (cytoplasm)

102. rx00647
   iP-ribotide => iP-riboside  (cytoplasm)
   Note: In the two-step pathway, cytokinin ribotides are successively converted to the their ribosides and free bases, by as yet unidentified enzymes.

103. rx00369
   iP-riboside => iP-ribotide  (cytoplasm)
   Note: ADK is in fact phosphorylating CK ribosides. [...] All of the CK ribosides analyzed (iPR, ZR, cZR, and dihydrozeatin riboside [DZR]) showed significant accumulation in both sADK and amiADK plants.

104. rx00376
   iP-ribotide => tZ-ribotide  (cytoplasm)
   Note: In this study, we demonstrated that the Arabidopsis CYP735A1 and CYP735A2 encode CK hydroxylases that catalyze tZ biosynthesis via the iPRMP-dependent pathway.

105. rx00648
   tZ-ribotide => tZ-riboside  (cytoplasm)
   Note: In the two-step pathway, cytokinin ribotides are successively converted to the their ribosides and free bases, by as yet unidentified enzymes.

106. rx00357
   tZ-riboside => tZ-ribotide  (cytoplasm)
   Note: ADK is in fact phosphorylating CK ribosides. [...] All of the CK ribosides analyzed (iPR, ZR, cZR, and dihydrozeatin riboside [DZR]) showed significant accumulation in both sADK and amiADK plants.

107. rx00379
   tZ-ribotide => DZ-ribotide  (cytoplasm)

108. rx00651
   DZ-ribotide => DZ-riboside  (cytoplasm)
   Note: In the two-step pathway, cytokinin ribotides are successively converted to the their ribosides and free bases, by as yet unidentified enzymes.

109. rx00345
   DZ-riboside => DZ-ribotide  (cytoplasm)
   Note: ADK is in fact phosphorylating CK ribosides. [...] All of the CK ribosides analyzed (iPR, ZR, cZR, and dihydrozeatin riboside [DZR]) showed significant accumulation in both sADK and amiADK plants.

110. rx00343
   DZ-ribotide => DZ  (cytoplasm)

111. rx00348
   UDP-Glc + DZ => DZ-glucosides  (cytoplasm)
   Note: UGT76C1 and UGT76C2 recognized all cytokinins and glucosylated the hormones at the N7 and N9 positions. UGT85A1, UGT73C5, and UGT73C1 recognized trans-zeatin and dihydrozeatin, which have an available hydroxyl group for glucosylation and formed the O-glucosides.

112. rx00645
   DZ => DZ-riboside  (cytoplasm)
   Note: In the two-step pathway, cytokinin ribotides are successively converted to the their ribosides and free bases, by as yet unidentified enzymes.

113. rx00344
   DZ-riboside => DZ  (cytoplasm)

114. rx00342
   DZ => DZ-ribotide  (cytoplasm)
   Note: In this study, we provide multiple lines of evidence to verify that the APRT (Adenine phosphoribosyltransferase) family proteins, particularly APT1, catalyze the conversion from CK bases to nucleotides, which functions in the opposite way to LONELY GUY (LOG) enzymes.

115. rx00355
   tZ-ribotide => tZ  (cytoplasm)

116. rx00644
   tZ => tZ-riboside  (cytoplasm)
   Note: In the two-step pathway, cytokinin ribotides are successively converted to the their ribosides and free bases, by as yet unidentified enzymes.

117. rx00356
   tZ-riboside => tZ  (cytoplasm)

118. rx00360
   UDP-Glc + tZ => tZ-glucoside  (cytoplasm)
   Note: UGT76C1 and UGT76C2 recognized all cytokinins and glucosylated the hormones at the N7 and N9 positions. UGT85A1, UGT73C5, and UGT73C1 recognized trans-zeatin and dihydrozeatin, which have an available hydroxyl group for glucosylation and formed the O-glucosides.

119. rx00354
   tZ => tZ-ribotide  (cytoplasm)
   Note: In this study, we provide multiple lines of evidence to verify that the APRT (Adenine phosphoribosyltransferase) family proteins, particularly APT1, catalyze the conversion from CK bases to nucleotides, which functions in the opposite way to LONELY GUY (LOG) enzymes.

120. rx00358
   tZ => Ade  (cytoplasm)
   Note: Cytokinin oxidases/dehydrogenases (CKX) catalyze the irreversible degradation of the cytokinins isopentenyladenine, zeatin, and their ribosides in a single enzymatic step by oxidative side chain cleavage.

121. rx00367
   iP-ribotide => iP  (cytoplasm)

122. rx00643
   iP => iP-riboside  (cytoplasm)
   Note: In the two-step pathway, cytokinin ribotides are successively converted to the their ribosides and free bases, by as yet unidentified enzymes.

123. rx00368
   iP-riboside => iP  (cytoplasm)

124. rx00372
   UDP-Glc + iP => iP-glucosides  (cytoplasm)
   Note: UGT76C1 and UGT76C2 recognized all cytokinins and glucosylated the hormones at the N7 and N9 positions. UGT85A1, UGT73C5, and UGT73C1 recognized trans-zeatin and dihydrozeatin, which have an available hydroxyl group for glucosylation and formed the O-glucosides.

125. rx00366
   iP => iP-ribotide  (cytoplasm)
   Note: In this study, we provide multiple lines of evidence to verify that the APRT (Adenine phosphoribosyltransferase) family proteins, particularly APT1, catalyze the conversion from CK bases to nucleotides, which functions in the opposite way to LONELY GUY (LOG) enzymes.

126. rx00370
   iP => Ade  (cytoplasm)
   Note: Cytokinin oxidases/dehydrogenases (CKX) catalyze the irreversible degradation of the cytokinins isopentenyladenine, zeatin, and their ribosides in a single enzymatic step by oxidative side chain cleavage.

127. rx00693
   phospholipids => ALA  (chloroplast)
   Evidence: PMID 11595796
   Note: We show that the DAD1 gene encodes a particular phospholipase A1 (PLA1) lipolytic enzyme that catalyzes the initial step of JA biosynthesis.

128. rx00026
   ALA => 13-HPOT  (chloroplast)

129. rx00029
   13-HPOT => 12,13-EOT  (chloroplast)

130. rx00030
   12,13-EOT => OPDA  (chloroplast)

131. rx00548
   Growth (s_Growth_cyt_pr) => Growth (s_Growth_cyt_pra)  (cytoplasm)
   Evidence: PMID 29986898
   Note: Extensive research has demonstrated that TOR acts as a master regulator to sense and transduce nutrient, energy, hormone, growth factor and stress inputs into metabolic and biological processes that fuel cellular, tissue and organismal growth.

132. rx00636
   VPg + CI => CI|VPg  (cytoplasm)
   Note: The present BiFC study clearly demonstrates a CI self-interaction and interactions with all of the other PPV proteins directly in planta.; fix-form:complex-substrate-activefix-form:complex-substrate-active

133. rx00614
   CO2-deficiency (s_CO2deficiency_chl_pr) => CO2-deficiency (s_CO2deficiency_chl_pra)  (chloroplast)
   Evidence: PMID 35513717
   Note: The submergence of plant tissues impedes cellular access to O2 and CO2 , which can severely disrupt metabolism

134. rx00005
   ETR[AT1G04310,AT1G66340,AT2G40940,AT3G04580,AT3G23150] (s_ETR_er_p) => ETR[AT1G04310,AT1G66340,AT2G40940,AT3G04580,AT3G23150] (s_ETR_er_pa)  (endoplasmic reticulum)

135. rx00007
   CTR|ETR (s_CTRETR_er_c) => CTR|ETR (s_CTRETR_er_ca)  (endoplasmic reticulum)

136. rx00015
   EIN3(like)[AT2G27050,AT3G20770] (s_EIN3like_nuc_p) => EIN3(like)[AT2G27050,AT3G20770] (s_EIN3like_nuc_pa)  (nucleus)

137. rx00018
   JAZ[AT1G17380,AT1G19180,AT1G30135,AT1G48500,AT1G70700,AT1G72450,AT1G74950,AT2G34600,AT3G17860,AT3G43440,AT5G13220,AT5G20900] + EIN3(like)[AT2G27050,AT3G20770] => EIN3(like)|JAZ  (nucleus)

138. rx00027
   LOX[AT1G17420,AT1G55020,AT1G67560,AT1G72520,AT3G22400,AT3G45140,SOTUB03G034620.1.1] (s_LOX_cyt_p) => LOX[AT1G17420,AT1G55020,AT1G67560,AT1G72520,AT3G22400,AT3G45140,SOTUB03G034620.1.1] (s_LOX_cyt_pa)  (cytoplasm)

139. rx00095
   TRX-H[AT1G45145,AT5G42980] (s_TRXH_cyt_p) => TRX-H[AT1G45145,AT5G42980] (s_TRXH_cyt_pa)  (cytoplasm)

140. rx00136
   ERF6[AT4G17490] (s_ERF6_nuc_p) => ERF6[AT4G17490] (s_ERF6_nuc_pa)  (nucleus)

141. rx00550
   Geranylgeranyl-PP => Phytoene  (cytoplasm)

142. rx00566
   Phytoene => all-trans-Phytofluene  (cytoplasm)
   Note: Carotenoid biosynthesis

143. rx00565
   all-trans-Phytofluene => all-trans-zeta-Carotene  (cytoplasm)
   Note: Carotenoid biosynthesis

144. rx00564
   all-trans-zeta-Carotene => all-trans-Neurosporene  (cytoplasm)
   Note: Carotenoid biosynthesis

145. rx00563
   all-trans-Neurosporene => Lycopene  (cytoplasm)
   Note: Carotenoid biosynthesis

146. rx00562
   Lycopene => γ-Carotene  (cytoplasm)
   Note: Carotenoid biosynthesis

147. rx00561
   γ-Carotene => β-Carotene  (cytoplasm)
   Note: Carotenoid biosynthesis

148. rx00314
   β-Carotene => 9-cis-β-carotene  (cytoplasm)

149. rx00315
   9-cis-β-carotene => 9-cis-10′-apo-β-carotenal  (cytoplasm)

150. rx00316
   9-cis-10′-apo-β-carotenal => CL  (cytoplasm)

151. rx00317
   CL => CLA  (cytoplasm)

152. rx00902
   CLA => MeCLA  (cytoplasm)
   Note: Among 24 SABATH members in Arabidopsis, the gene product of At4g36470, which we named CLA methyltransferase (CLAMT), indeed efficiently catalyzed CLA methylation.

153. rx00551
   CL => SL  (cytoplasm)
   Note: CL is then transported into the cytosol where it is converted in SLs and SL-like compounds by MAX1 and likely other as yet unidentified enzymes.

154. rx00560
   β-Carotene => β-Cryptoxanthin  (cytoplasm)
   Note: Carotenoid biosynthesis

155. rx00559
   β-Cryptoxanthin => Zeaxanthin  (cytoplasm)
   Note: Carotenoid biosynthesis

156. rx00558
   Zeaxanthin => Antheraxanthin  (cytoplasm)
   Note: Carotenoid biosynthesis

157. rx00556
   Antheraxanthin => Zeaxanthin  (cytoplasm)
   Note: Carotenoid biosynthesis

158. rx00557
   Antheraxanthin => Violaxanthin  (cytoplasm)
   Note: Carotenoid biosynthesis

159. rx00549
   Violaxanthin => 9-cis-Violaxanthin  (cytoplasm)
   Note: in another possible pathway an unknown isomerase catalyzes all-trans-violaxanthin to 9′-cis-violaxanthin directly

160. rx00554
   9-cis-Violaxanthin => Xanthoxin  (cytoplasm)
   Note: Carotenoid biosynthesis

161. rx00553
   Xanthoxin => Abscisic aldehyde  (cytoplasm)
   Note: Carotenoid biosynthesis

162. rx00552
   Abscisic aldehyde => ABA  (cytoplasm)
   Note: Carotenoid biosynthesis

163. rx00751
   ABA => 8′ OH-ABA  (cytoplasm)
   Evidence: PMID 15064374, 15044947
   Note: CYP707A1 to A4, one of the cytochrome P450 family in Arabidopsis, as the enzyme responsible for catalysing ABA 8′-hydroxylation

164. rx00752
   8′ OH-ABA => Phaseic acid  (cytoplasm)
   Note: 8'-hydroxy ABA cyclizes spontaneously (and/or enzymatically) to form PA

165. rx00753
   Phaseic acid => DPA  (cytoplasm)

166. rx00555
   Violaxanthin => Antheraxanthin  (cytoplasm)
   Note: Carotenoid biosynthesis

167. rx00138
   WRKY33[AT2G38470] (s_WRKY33_nuc_p) => WRKY33[AT2G38470] (s_WRKY33_nuc_pa)  (nucleus)

168. rx00142
   ERF5[AT5G47230] (s_ERF5_cyt_p) => ERF5[AT5G47230] (s_ERF5_cyt_pa)  (cytoplasm)

169. rx00144
   ERF104[AT5G61600] (s_ERF104_cyt_p) => ERF104[AT5G61600] (s_ERF104_cyt_pa)  (cytoplasm)

170. rx00146
   ERF105[AT5G51190] (s_ERF105_cyt_p) => ERF105[AT5G51190] (s_ERF105_cyt_pa)  (cytoplasm)

171. rx00164
   GRX480[AT1G28480] (s_GRX480_nuc_p) => GRX480[AT1G28480] (s_GRX480_nuc_pa)  (nucleus)

172. rx00165
   WAK1[AT1G21250,AT1G21270] (s_WAK1_cyt_p) => WAK1[AT1G21250,AT1G21270] (s_WAK1_cyt_pa)  (cytoplasm)

173. rx00166
   WAK1[AT1G21250,AT1G21270] (s_WAK1_cyt_p) => WAK1[AT1G21250,AT1G21270] (s_WAK1_cyt_pa)  (cytoplasm)

174. rx00169
   CDPK[AT1G35670,AT2G17290,AT3G10660,AT4G09570,AT4G35310,AT5G04870,SOTUB12G031760.1.1] (s_CDPK_cyt_p) => CDPK[AT1G35670,AT2G17290,AT3G10660,AT4G09570,AT4G35310,AT5G04870,SOTUB12G031760.1.1] (s_CDPK_cyt_pa)  (cytoplasm)

175. rx00947
   MIZ1[AT2G41660] + CDPK[AT1G35670,AT2G17290,AT3G10660,AT4G09570,AT4G35310,AT5G04870,SOTUB12G031760.1.1] => MIZ1|CPK4  (cytoplasm)
   Note: To explore whether CPK is involved in regulating plants hydrotropism response, we conducted a bimolecular fluorescence complementation (BiFC) experiment assay to decipher the interaction among MIZ1 with 34 CPKs, and discovered that 4 members of Subgroup 1, namely CPK4, CPK5, CPK6, and CPK11, showed fluorescent signals when co-expressed with MIZ1.

176. rx00948
   MIZ1[AT2G41660] + CDPK[AT1G35670,AT2G17290,AT3G10660,AT4G09570,AT4G35310,AT5G04870,SOTUB12G031760.1.1] => MIZ1|CPK6  (cytoplasm)
   Note: To explore whether CPK is involved in regulating plants hydrotropism response, we conducted a bimolecular fluorescence complementation (BiFC) experiment assay to decipher the interaction among MIZ1 with 34 CPKs, and discovered that 4 members of Subgroup 1, namely CPK4, CPK5, CPK6, and CPK11, showed fluorescent signals when co-expressed with MIZ1.

177. rx00170
   CRT[AT1G08450,AT1G09210,AT1G56340] (s_CRT_cyt_p) => CRT[AT1G08450,AT1G09210,AT1G56340] (s_CRT_cyt_pa)  (cytoplasm)

178. rx00215
   HC-Pro + CRT[AT1G08450,AT1G09210,AT1G56340] => CRT|HC-Pro  (cytoplasm)
   Note: fix-form:complex-substrate-active

179. rx00194
   Ca2+ + CRT[AT1G08450,AT1G09210,AT1G56340] => CRT|Ca2+  (cytoplasm)

180. rx00173
   CML[AT1G66410,AT3G01830,AT4G20780,SOTUB02G034770.1.1] + Ca2+ => CML|Ca2+  (cytoplasm)
   Note: fix-form:complex-substrate-active

181. rx00174
   RBOH[AT1G09090,AT1G19230,AT1G64060,AT3G45810,AT4G11230,AT4G25090,AT5G07390,AT5G47910,AT5G51060,AT5G60010,SOTUB06G025550.1.1,SOTUB06G025580.1.1,SOTUB08G028720.1.1] (s_RBOH_ap_p) => RBOH[AT1G09090,AT1G19230,AT1G64060,AT3G45810,AT4G11230,AT4G25090,AT5G07390,AT5G47910,AT5G51060,AT5G60010,SOTUB06G025550.1.1,SOTUB06G025580.1.1,SOTUB08G028720.1.1] (s_RBOH_ap_pa)  (apoplast)

182. rx00180
   WRKY8[AT5G46350] (s_WRKY8_nuc_p) => WRKY8[AT5G46350] (s_WRKY8_nuc_pa)  (nucleus)

183. rx00181
   WRKY28[AT4G18170] (s_WRKY28_nuc_p) => WRKY28[AT4G18170] (s_WRKY28_nuc_pa)  (nucleus)

184. rx00182
   WRKY48[AT5G49520] (s_WRKY48_nuc_p) => WRKY48[AT5G49520] (s_WRKY48_nuc_pa)  (nucleus)

185. rx00183
   CBP60G[AT5G26920] (s_CBP60G_nuc_p) => CBP60G[AT5G26920] (s_CBP60G_nuc_pa)  (nucleus)

186. rx00184
   CAMTA3[AT2G22300,SOTUB04G020530.1.1] (s_CAMTA3_cyt_p) => CAMTA3[AT2G22300,SOTUB04G020530.1.1] (s_CAMTA3_cyt_pa)  (cytoplasm)

187. rx00235
   EIN3(like)[AT2G27050,AT3G20770] (s_EIN3like_nuc_p) => EIN3(like)[AT2G27050,AT3G20770] (s_EIN3like_nuc_pa)  (nucleus)

188. rx00238
   BIK1[AT2G39660] (s_BIK1_cyt_p) => BIK1[AT2G39660] (s_BIK1_cyt_pa)  (cytoplasm)

189. rx00513
   BIK1[AT2G39660] + PEPR1|PEP1 => BIK1|PEPR1|PEP1  (cytoplasm)
   Note: Following ligand perception, PRR triggers downstream signaling events involving dynamic protein association/ dissociation in the receptor complexes. The LRR-RLK BRI1-ASSOCIATED RECEPTOR KINASE1 (BAK1) (and related SOMATIC EMBRYOGENESIS RECEP- TOR KINASEs (SERKs)), initially described as a co-receptor for the LRR-RLK brassinosteroid receptor BRI1 [6–8], is recruited to LRR-RLK PRRs such as FLAGEL- LIN SENSING2 (FLS2), ELONGATION FACTOR (EF)-TU RECEPTOR (EFR), and PEP RECEPTOR1 (PEPR1)/PEPR2, which recognize the bacterial MAMPs flagellin (flg22 epitope) and EF-Tu (elf18 epitope) and endogenous P

190. rx00239
   RBOH[AT1G09090,AT1G19230,AT1G64060,AT3G45810,AT4G11230,AT4G25090,AT5G07390,AT5G47910,AT5G51060,AT5G60010,SOTUB06G025550.1.1,SOTUB06G025580.1.1,SOTUB08G028720.1.1] (s_RBOH_ap_p) => RBOH[AT1G09090,AT1G19230,AT1G64060,AT3G45810,AT4G11230,AT4G25090,AT5G07390,AT5G47910,AT5G51060,AT5G60010,SOTUB06G025550.1.1,SOTUB06G025580.1.1,SOTUB08G028720.1.1] (s_RBOH_ap_pa)  (apoplast)

191. rx00243
   MYB33,44,65[AT3G11440,AT5G06100,AT5G67300,SOTUB06G030530.1.1] (s_MYB334465_cyt_p) => MYB33,44,65[AT3G11440,AT5G06100,AT5G67300,SOTUB06G030530.1.1] (s_MYB334465_cyt_pa)  (cytoplasm)

192. rx00389
   AHP[AT1G03430,AT1G80100,AT3G16360,AT3G21510,AT3G29350,AT5G39340] (s_AHP_cyt_p) => AHP[AT1G03430,AT1G80100,AT3G16360,AT3G21510,AT3G29350,AT5G39340] (s_AHP_cyt_pa)  (cytoplasm)

193. rx00392
   ARR-A[AT1G10470,AT1G19050,AT1G59940,AT1G74890,AT2G40670,AT2G41310,AT3G48100,AT3G56380,AT3G57040,AT5G62920] (s_ARRA_nuc_p) => ARR-A[AT1G10470,AT1G19050,AT1G59940,AT1G74890,AT2G40670,AT2G41310,AT3G48100,AT3G56380,AT3G57040,AT5G62920] (s_ARRA_nuc_pa)  (nucleus)

194. rx00062
   WD/bHLH/MYB (s_WDbHLHMYB_nuc_ca) => WD/bHLH/MYB (s_WDbHLHMYB_nuc_c)  (nucleus)

195. rx00533
   CA => CA-CoA  (peroxisome)

196. rx00318
   D14[AT3G03990] (s_D14_cyt_p) => D14[AT3G03990] (s_D14_cyt_pa)  (cytoplasm)

197. rx00536
   BA-CoA => BA  (peroxisome)
   Note: AtDHNAT2 also displayed activity towards benzoyl-CoA, although the measured value was approximately an order of magnitude lower than that obtained with DHNA-CoA as the substrate.

198. rx00011
   ETP[AT3G18910,AT3G18980] => ETP|SCF  (cytoplasm)

199. rx00662
   VPg + TUBA2[AT1G50010] => TUA2|VPg  (cytoplasm)
   Note: To gain insights about the interaction between potyviral NIa and the host cell during infection, we constructed Tobacco etch virus (TEV, genus Potyvirus) infectious clones in which the VPg or the NIaPro domains of NIa were tagged with the affinity polypeptide Twin-Strep-tag and identified the host proteins targeted by the viral proteins by affinity purification followed by mass spectrometry analysis (AP-MS).; fix-form:complex-substrate-active

200. rx00210
   PR1[AT2G14580,AT2G14610,SOTUB09G006090.1.1,SOTUB09G006100.1.1,SOTUB09G006110.1.1] (s_PR1_cyt_pa) => PR1[AT2G14580,AT2G14610,SOTUB09G006090.1.1,SOTUB09G006100.1.1,SOTUB09G006110.1.1] (s_PR1_cyt_p)  (cytoplasm)

201. rx00884
   cholesterol + PR1[AT2G14580,AT2G14610,SOTUB09G006090.1.1,SOTUB09G006100.1.1,SOTUB09G006110.1.1] => PR1|cholesterol  (cytoplasm)
   Note: Sterol-binding activity of PR-1 proteins is essential for antimicrobial activity for sterol auxotrophic pathogens such as phytophtora

202. rx00520
   REM12[AT2G24680] + VPg => REM12|VPg  (cytoplasm)
   Note: Then the interaction of REM1.2 with VPg was further confirmed by Y2H (Fig. 6b), Co-IP (Fig. 6c) and BiFC assays (Fig. 6d); fix-form:complex-substrate-active